One subsystem of Erwinia_amylovora_CFBP1430_SEED_model (roschlec/phdproject), a genome-scale metabolic model of Erwinia amylovora CFBP1430: 9 reactions and 14 genes.
The model file names no subsystems; reactions are grouped by the subsystem or pathway that their identifiers have in BiGG, VMH, KEGG or MetaCyc, so a group may be only a fragment of its pathway.

1. D ribulose 5 phosphate formate lyase L 3 4 dihydroxybutan 2 one 4 phosphate forming, EC 4.1.99.12
   D-Ribulose5-phosphate => Formate + H+ + 3-4-dihydroxy-2-butanone4-phosphate  (cytosol_0)
   Genes: (fig|665029.12.peg.5644 or fig|665029.12.peg.1890) and (fig|665029.12.peg.432 or fig|665029.12.peg.4186)

2. 5 amino 6 D ribitylaminouracil butanedionetransferase, EC 2.5.1.78
   4--1-D-Ribitylamino-5-aminouracil + 3-4-dihydroxy-2-butanone4-phosphate <=> 2 H2O + Phosphate + H+ + 6-7-Dimethyl-8--1-D-ribityllumazine  (cytosol_0)
   Genes: fig|665029.12.peg.4708 or fig|665029.12.peg.954

3. 6 7 Dimethyl 8 1 D ribityllumazine 6 7 dimethyl 8 1 D ribityllumazine 2 3 butanediyltransferase, EC 2.5.1.9
   H+ + 2 6-7-Dimethyl-8--1-D-ribityllumazine => Riboflavin + 4--1-D-Ribitylamino-5-aminouracil  (cytosol_0)
   Genes: fig|665029.12.peg.1669 or fig|665029.12.peg.5423

4. ATP:riboflavin 5'-phosphotransferase, EC 2.7.1.26
   ATP + Riboflavin <=> ADP + FMN + H+  (cytosol_0)
   Genes: (fig|665029.12.peg.6677 or fig|665029.12.peg.2923) and (fig|665029.12.peg.2923 or fig|665029.12.peg.6677)

5. ATP:FMN adenylyltransferase, EC 2.7.7.2
   ATP + FMN => PPi + FAD  (cytosol_0)
   Genes: (fig|665029.12.peg.6677 or fig|665029.12.peg.2923) and (fig|665029.12.peg.2923 or fig|665029.12.peg.6677)

6. GTP 7 8 8 9 dihydrolase diphosphate forming, EC 3.5.4.25
   3 H2O + GTP => PPi + Formate + 3 H+ + 2,5-Diamino-6-(5'-phosphoribosylamino)-4-pyrimidineone  (cytosol_0)
   Genes: fig|665029.12.peg.5644 or fig|665029.12.peg.1890

7. 2 5 Diamino 6 hydroxy 4 5 phosphoribosylamino pyrimidine 2 aminohydrolase, EC 3.5.4.26
   H2O + H+ + 2,5-Diamino-6-(5'-phosphoribosylamino)-4-pyrimidineone => NH3 + 5-Amino-6--5-phosphoribosylaminouracil  (cytosol_0)
   Genes: ((fig|665029.12.peg.4707 or fig|665029.12.peg.953) and (fig|665029.12.peg.953 or fig|665029.12.peg.4707)) or (fig|665029.12.peg.1735 or fig|665029.12.peg.5489)

8. 5-amino-6-(5-phosphoribitylamino)uracil:NADP+ 1'-oxidoreductase, EC 1.1.1.193
   NADP + 5-Amino-6--5-phosphoribitylaminouracil <=> NADPH + H+ + 5-Amino-6--5-phosphoribosylaminouracil  (cytosol_0)
   Genes: (fig|665029.12.peg.4707 or fig|665029.12.peg.953) or (fig|665029.12.peg.953 or fig|665029.12.peg.4707)

9. pyrimidine phosphatase, EC 3.1.3.-, 3.1.3.104
   5-Amino-6--5-phosphoribitylaminouracil + H2O => Phosphate + 4--1-D-Ribitylamino-5-aminouracil  (cytosol_0)
   Genes: unknown gene

Genes: fig|665029.12.peg.5644, fig|665029.12.peg.1890, fig|665029.12.peg.432, fig|665029.12.peg.4186, fig|665029.12.peg.6677, fig|665029.12.peg.2923, fig|665029.12.peg.4708, fig|665029.12.peg.954, fig|665029.12.peg.1669, fig|665029.12.peg.5423, fig|665029.12.peg.4707, fig|665029.12.peg.953, fig|665029.12.peg.1735, fig|665029.12.peg.5489

Subsystem: Riboflavin metabolism